Vitamin B2 metabolism in Paenisporosarcina sp HGH0030
Subsystem of AGORA2 Paenisporosarcina sp HGH0030, a genome-scale metabolic model of Paenisporosarcina sp HGH0030, version 2.01. It holds 12 reactions and 15 genes.
Reactions are grouped by the subsystem they have in other AGORA2 strains.

- D-ribulose 5-phosphate(2-) -> 3,4-dihydroxy-2-butanone 4-phosphate + Formate + proton in the cytoplasm. 3,4-Dihydroxy-2-butanone-4-phosphate synthase (EC 4.1.99.12), encoded by HMPREF1210_RS15510 and (HMPREF1210_RS15510 or HMPREF1210_RS13670).
- 4-(1-D-Ribitylamino)-5-aminouracil + 3,4-dihydroxy-2-butanone 4-phosphate -> 6,7-Dimethyl-8-(1-D-ribityl)lumazine + 2 Water + hydrogenphosphate in the cytoplasm. riboflavin synthase (EC 2.5.1.9), encoded by HMPREF1210_RS15505.
- 2 6,7-Dimethyl-8-(1-D-ribityl)lumazine -> 4-(1-D-Ribitylamino)-5-aminouracil + Riboflavin in the cytoplasm. riboflavin synthase (EC 2.5.1.9), encoded by HMPREF1210_RS15515.
- ATP + Riboflavin -> ADP + FMN + proton in the cytoplasm. Riboflavin Kinase (EC 2.7.1.26), encoded by HMPREF1210_RS05335 and HMPREF1210_RS05335.
- ATP + FMN + proton -> Flavin adenine dinucleotide oxidized + Diphosphate in the cytoplasm. FMN Adenylyltransferase (EC 2.7.7.2), encoded by HMPREF1210_RS05335 and HMPREF1210_RS05335.
- FMN + proton + Nicotinamide adenine dinucleotide - reduced -> Reduced FMN + Nicotinamide adenine dinucleotide in the cytoplasm. FMN reductase (EC 1.5.1.29), encoded by HMPREF1210_RS09000.
- 4 Fe2+ + 4 proton + O2 -> 4 Fe3+ + 2 Water in the cytoplasm. Ferroxidase (EC 1.16.3.1), encoded by HMPREF1210_RS00140.
- GTP + 3 Water -> 2,5-Diamino-6-hydroxy-4-(5-phosphoribosylamino)-pyrimidine + Formate + 2 proton + Diphosphate in the cytoplasm. GTP cyclohydrolase II (EC 3.5.4.25), encoded by HMPREF1210_RS15510 or HMPREF1210_RS13670.
- 2,5-Diamino-6-hydroxy-4-(5-phosphoribosylamino)-pyrimidine + Water + proton -> 5-Amino-6-(5-phosphoribosylamino)uracil + Ammonium in the cytoplasm. diaminohydroxyphosphoribosylaminopyrimidine deaminase (EC 3.5.4.26), encoded by HMPREF1210_RS13665 and HMPREF1210_RS13665.
- 5-Amino-6-(5-phosphoribosylamino)uracil + proton + Nicotinamide adenine dinucleotide phosphate - reduced -> 5-Amino-6-(5-phosphoribitylamino)uracil + Nicotinamide adenine dinucleotide phosphate in the cytoplasm. 5-amino-6-(5-phosphoribosylamino)uracil reductase (EC 1.1.1.193), encoded by HMPREF1210_RS13665.
- ATP + GTP -> AMP + Guanosine 3-diphosphate 5-triphosphate + proton in the cytoplasm. GTP diphosphokinase (EC 2.7.6.5), encoded by HMPREF1210_RS01500 or HMPREF1210_RS10225 or HMPREF1210_RS07305.
- Water + NMN -> hydrogenphosphate + N-Ribosylnicotinamide in the cytoplasm. 5-Nucleotidase (dTMP) (EC 3.1.3.35, 3.1.3.5, 3.1.3.89), encoded by HMPREF1210_RS07960 or HMPREF1210_RS08385 or HMPREF1210_RS15200 or HMPREF1210_RS07785.

Genes: HMPREF1210_RS13665, HMPREF1210_RS15510, HMPREF1210_RS13670, HMPREF1210_RS00140, HMPREF1210_RS05335, HMPREF1210_RS09000, HMPREF1210_RS01500, HMPREF1210_RS10225, HMPREF1210_RS07305, HMPREF1210_RS07960, HMPREF1210_RS08385, HMPREF1210_RS15200, HMPREF1210_RS07785, HMPREF1210_RS15505, HMPREF1210_RS15515